Path2Models BMID000000141452: Polycyclic aromatic hydrocarbon degradation
Organism: Desulfovibrio salexigens (strain ATCC 14822 / DSM 2638 / NCIB 8403 / VKM B-1763)
1 reaction.
The model assigns no subsystems; reactions are grouped by the KEGG pathway of their KEGG reaction, so a group may be only a fragment of its pathway. Arrows are two-way because the pipeline did not curate directions.

reaction | equation | compartment | EC | gene rule | PMID
Protocatechuate:oxygen 3,4-oxidoreductase (decyclizing) | 2 H(+) + 3-carboxy-cis,cis-muconate(3-) <=> 3,4-dihydroxybenzoate + dioxygen | intracellular | 1.13.11.3 | - | -